Path2Models BMID000000140547: Carotenoid biosynthesis
Organism: Prosthecochloris aestuarii (strain DSM 271 / SK 413)
31 reactions and 11 genes.
The model assigns no subsystems; reactions are grouped by the KEGG pathway of their KEGG reaction, so a group may be only a fragment of its pathway. Arrows are two-way because the pipeline did not curate directions.

1. R07858 (MNXR17618_i)
   Isorenieratene <-> beta-Isorenieratene  (intracellular)
   Genes: Paes_1698
   KEGG R07858

2. R07857 (MNXR17617_i)
   all-trans-beta-carotene <-> beta-Isorenieratene  (intracellular)
   Genes: Paes_1698
   KEGG R07857

3. lycopene hydro-lyase (1-hydroxy-1,2-dihydrolycopene-forming) (MNXR17367_i), EC 4.2.1.131
   H2O + 3,4-Dihydroanhydrorhodovibrin <-> 3',4'-Dihydrorhodovibrin  (intracellular)
   Genes: Paes_1781
   KEGG R07528

4. lycopene hydro-lyase (1-hydroxy-1,2-dihydrolycopene-forming) (MNXR17361_i), EC 4.2.1.131
   H2O + anhydrorhodovibrin <-> rhodovibrin  (intracellular)
   Genes: Paes_1781
   KEGG R07522

5. lycopene hydro-lyase (1-hydroxy-1,2-dihydrolycopene-forming) (MNXR9573_i), EC 4.2.1.131
   H2O + lycopene <-> rhodopin  (intracellular)
   Genes: Paes_1781
   KEGG R07519

6. lycopene hydro-lyase (1-hydroxy-1,2-dihydrolycopene-forming) (MNXR17377_i), EC 4.2.1.131
   H2O + spheroiden-2-one <-> Hydroxyspheroidenone  (intracellular)
   Genes: Paes_1781
   KEGG R07539

7. lycopene hydro-lyase (1-hydroxy-1,2-dihydrolycopene-forming) (MNXR17374_i), EC 4.2.1.131
   H2O + spheroidene <-> Hydroxyspheroidene  (intracellular)
   Genes: Paes_1781
   KEGG R07536

8. carotenoid beta-end group lyase (decyclizing) (MNXR15454_i), EC 5.5.1.19
   all-trans-beta-carotene <-> gamma-carotene  (intracellular)
   Genes: Paes_0426
   KEGG R03824

9. R07541 (MNXR17379_i)
   gamma-carotene <-> Chlorobactene  (intracellular)
   Genes: Paes_1698
   KEGG R07541

10. lycopene hydro-lyase (1-hydroxy-1,2-dihydrolycopene-forming) (MNXR17381_i), EC 4.2.1.131
   H2O + Chlorobactene <-> Hydroxychlorobactene  (intracellular)
   Genes: Paes_1781
   KEGG R07543

11. R07544 (MNXR17382_i)
   Hydroxychlorobactene <-> Hydroxychlorobactene glucoside  (intracellular)
   Genes: Paes_1994
   KEGG R07544

12. R07545 (MNXR17383_i)
   Hydroxychlorobactene glucoside <-> Hydroxychlorobactene glucoside ester  (intracellular)
   Genes: Paes_1369
   KEGG R07545

13. lycopene hydro-lyase (1-hydroxy-1,2-dihydrolycopene-forming) (MNXR17356_i), EC 4.2.1.131
   gamma-carotene + H2O <-> 1'-Hydroxy-gamma-carotene  (intracellular)
   Genes: Paes_1781
   KEGG R07516

14. R07546 (MNXR17384_i)
   1'-Hydroxy-gamma-carotene <-> 1'-Hydroxy-gamma-carotene glucoside  (intracellular)
   Genes: Paes_1994
   KEGG R07546

15. R07547 (MNXR17385_i)
   1'-Hydroxy-gamma-carotene glucoside <-> 1'-Hydroxy-gamma-carotene glucoside ester  (intracellular)
   Genes: Paes_1369
   KEGG R07547

16. carotenoid beta-end group lyase (decyclizing) (MNXR16029_i), EC 5.5.1.19
   lycopene <-> gamma-carotene  (intracellular)
   Genes: Paes_0426
   KEGG R05341

17. Geranylgeranyl-diphosphate:geranylgeranyl-diphosphate geranylgeranyltransferase (MNXR57020_i), EC 2.5.1.32, 2.5.1.99
   2 Geranylgeranyl diphosphate <-> diphosphate(3-) + (1R,2R,3R)-prephytoene diphosphate  (intracellular)
   Genes: Paes_1507
   KEGG R02065

18. prephytoene diphosphate:geranylgeranyl-diphosphate geranylgeranyltransferase (MNXR15602_i), EC 2.5.1.32
   diphosphate(3-) + 15-cis-phytoene <-> (1R,2R,3R)-prephytoene diphosphate  (intracellular)
   Genes: Paes_1507
   KEGG R04218

19. prephytoene diphosphate:geranylgeranyl-diphosphate geranylgeranyltransferase (MNXR8603_i), EC 2.5.1.32, 2.5.1.99
   diphosphate(3-) + all-trans-phytoene <-> (1R,2R,3R)-prephytoene diphosphate  (intracellular)
   Genes: Paes_1507 or MetaCyc_GHUT_1552_MONOMER
   KEGG R07270

20. farnesyl-diphosphate:farnesyl-diphosphate farnesyltransferase (MNXR59177_i), EC 2.5.1.-, 2.5.1.103, 2.5.1.21, 2.5.1.96
   2 Farnesyl diphosphate <-> diphosphate(3-) + presqualene diphosphate  (intracellular)
   Genes: MetaCyc_GHUT_1552_MONOMER
   KEGG R00702

21. 9,9'-dicis-zeta-carotene:quinone oxidoreductase (MNXR61205_i), EC 1.3.5.6
   a quinone + 9,9'-di-cis-zeta-carotene <-> a quinol + 7,9,9'-tri-cis-neurosporene  (intracellular)
   Genes: Paes_1524
   KEGG R09656

22. 7,9,9'-tricis-neurosporene:quinone oxidoreductase (MNXR61206_i), EC 1.3.5.6
   a quinone + 7,9,9'-tri-cis-neurosporene <-> 7,7',9,9'-tetra-cis-lycopene + a quinol  (intracellular)
   Genes: Paes_1524
   KEGG R09658

23. 7,9,7',9'-tetracis-lycopene cis-trans-isomerase (MNXR17353_i), EC 5.2.1.13
   lycopene <-> 7,7',9,9'-tetra-cis-lycopene  (intracellular)
   Genes: Paes_0760
   KEGG R07512

24. lycopene hydro-lyase (1-hydroxy-1,2-dihydrolycopene-forming) (MNXR17371_i), EC 4.2.1.131
   H2O + neurosporene <-> 1-hydroxyneurosporene  (intracellular)
   Genes: Paes_1781
   KEGG R07532

25. Neurosporene, hydrogen-donor:oxygen oxidoreductase (MNXR59719_i), EC 1.3.5.6, 1.3.99.26, 1.3.99.30, 1.3.99.31
   2 H2O + lycopene + an oxidized electron acceptor <-> AH2 + dioxygen + neurosporene  (intracellular)
   Genes: Paes_1524
   KEGG R04800

26. zeta-Carotene, hydrogen-donor:oxygen oxidoreductase (MNXR59717_i), EC 1.3.5.6, 1.3.99.26, 1.3.99.28, 1.3.99.30, 1.3.99.31
   2 H2O + an oxidized electron acceptor + neurosporene <-> all-trans-zeta-carotene + AH2 + dioxygen  (intracellular)
   Genes: Paes_1524
   KEGG R04798

27. 15-cis-phytoene:acceptor oxidoreductase (MNXR59715_i), EC 1.3.5.5, 1.3.99.-, 1.3.99.28, 1.3.99.29, 1.3.99.30, 1.3.99.31
   all-trans-zeta-carotene + AH2 <-> all-trans-phytofluene + an oxidized electron acceptor  (intracellular)
   Genes: Paes_0884
   KEGG R04787

28. 15-cis-phytoene:plastoquinone oxidoreductase (MNXR59714_i), EC 1.3.5.5
   all-trans-phytofluene + AH2 <-> all-trans-phytoene + an oxidized electron acceptor  (intracellular)
   Genes: Paes_0884
   KEGG R04786

29. 15-cis-phytoene:acceptor oxidoreductase (MNXR61213_i), EC 1.3.99.-, 1.3.99.28, 1.3.99.29, 1.3.99.30, 1.3.99.31
   15-cis-phytoene + an oxidized electron acceptor <-> all-trans-phytofluene + AH2  (intracellular)
   Genes: MetaCyc_GHUT_821_MONOMER
   KEGG R09692

30. 15-cis-phytoene:plastoquinone oxidoreductase (MNXR36652_i), EC 1.3.5.5
   15-cis-phytoene + Plastoquinone <-> 15,9'-di-cis-phytofluene + Plastoquinol  (intracellular)
   Genes: Paes_0884
   KEGG R09653

31. 15,9'-dicis-phytofluene:plastoquinone oxidoreductase (MNXR36653_i), EC 1.3.5.5
   9,9',15-tri-cis-zeta-carotene + Plastoquinol <-> 15,9'-di-cis-phytofluene + Plastoquinone  (intracellular)
   Genes: Paes_0884
   KEGG R09654